Draft network from bsub: genome-scale metabolic model of Ralstonia pseudosolanacearum GMI1000

The model has 928 reactions, 1108 metabolites and 386 genes. Metabolites by compartment: cytosol 651, extra_organism 457.

Subsystems (reactions, genes):
- Exchange and demand reactions: 229, 0
- Transport: 170, 61
- Amino acids and related molecules: 157, 96
- Carbohydrates and related molecules: 115, 74
- Lipids: 83, 33
- Nucleotides and nucleic acids: 68, 40
- Coenzymes and prosthetic groups: 53, 41
- Cell wall: 22, 16
- Other function: 11, 10
- Phosphate and sulfur: 11, 4
- Membrane bioenergetics: 8, 22
- Reactions with no subsystem: 1, 0

Biomass reaction B subtilis biomass demand: 0.00467 AMP + 0.000176 phosphatidylglycerol B subtils + 0.002347 glycerol teichoic acid n45 unlinked D ala substituted + 0.306734 L Valine + 0.000251 CDP + 0.003624 glycerol teichoic acid n45 unlinked unsubstituted + 0.706312 K + 0.346445 L Leucine + 0.175939 L Phenylalanine + 0.001042 CMP + 105 H2O + 7e-06 lipoteichoic acid n24 linked glucose substituted + 105.053 ATP + 0.260335 L Glutamine + 0.147987 L Asparagine + 0.408288 Glycine + 0.017398 dGTP + 0.000367 10 Formyltetrahydrofolate + 0.003112 minor teichoic acid acetylgalactosamine glucose phosphate n30 + 0.216213 L Serine + 6e-06 lipoteichoic acid n24 linked N acetyl D glucosamine + 0.01738 dCTP + 0.081739 L Histidine + 0.186317 L Threonine + 0.000266 Menaquinol 7 + 1.5e-05 lipoteichoic acid n24 linked unsubstituted + 0.022982 dATP + 0.00011 diglucosyl 1 2 diacylglycerol + 0.148014 L Aspartate + 2.2e-05 lysylphophatidylglycerol + 0.054336 L Tryptophan + 0.266902 L Alanine + 0.193021 L Arginine + 1.8e-05 lipoteichoic acid n24 linked D alanine substituted + 8.6e-05 monoglucosyl 1 2 diacylglycerol + 0.062667 GTP + 0.110824 L Tyrosine + 0.101817 Peptidoglycan subunit of Bacillus subtilis + 0.001819 glycerol teichoic acid n45 unlinked glucose substituted + 0.016164 Nicotinamide adenine dinucleotide + 0.269905 L Isoleucine + 0.160642 L Proline + 0.003205 Calcium + 0.000503 GMP + 0.00056 phosphatidylethanolamine B subtilis + 0.05699 L Cysteine + 0.000918 Diphosphate + 0.00345 Fe3 + 0.022899 dTTP + 0.323093 L Lysine + 5e-06 cardiolipin B subtilis + 0.041501 UTP + 0.260378 L Glutamate + 0.038902 CTP + 0.000216 Nicotinamide adenine dinucleotide phosphate reduced + 0.101714 Mg + 0.000934 Nicotinamide adenine dinucleotide phosphate + 6.6e-05 triglucosyl 1 2 diacylglycerol + 0.00018 GDP + 0.113326 L Methionine => 105 H + 104.986 Phosphate + 104.997 ADP